Pentose phosphate pathway - Amycolatopsis mediterranei U32
KEGG pathway amd00030
Organism: Amycolatopsis mediterranei U32 (Prokaryotes > Bacteria > Actinomycetota > Amycolatopsis)
Genes are placed on KEGG's reference pathway by orthology. The organism may not use every step.
Class: Metabolism > Carbohydrate metabolism

Pentose phosphate pathway (Pentose phosphate cycle) (module M00004, complete in this genome):
Step 1: beta-D-Glucose 6-phosphate => D-Glucono-1,5-lactone 6-phosphate. beta-D-Glucose 6-phosphate + NADP+ <=> D-Glucono-1,5-lactone 6-phosphate + NADPH + H+ (R02736, EC 1.1.1.363, 1.1.1.49). Catalysed by glucose-6-phosphate 1-dehydrogenase: zwf (AMED_2806). Alternatively: beta-D-Glucose 6-phosphate + NAD+ <=> D-Glucono-1,5-lactone 6-phosphate + NADH + H+ (R10907, EC 1.1.1.363). Catalysed by glucose-6-phosphate 1-dehydrogenase: zwf.
Step 2: D-Glucono-1,5-lactone 6-phosphate => 6-Phospho-D-gluconate. D-Glucono-1,5-lactone 6-phosphate + H2O <=> 6-Phospho-D-gluconate (R02035, EC 3.1.1.31). Catalysed by 6-phosphogluconolactonase: pgl (AMED_2804); 6-phosphogluconolactonase: AMED_9070, AMED_6066.
Step 3: 6-Phospho-D-gluconate => D-Ribulose 5-phosphate. 6-Phospho-D-gluconate + NADP+ <=> D-Ribulose 5-phosphate + CO2 + NADPH + H+ (R01528, EC 1.1.1.44). Catalysed by 6-phosphogluconate dehydrogenase: gnd (AMED_0394), gnd (AMED_0003). Alternatively: 6-Phospho-D-gluconate + NAD+ <=> D-Ribulose 5-phosphate + CO2 + NADH + H+ (R10221, EC 1.1.1.343). Catalysed by 6-phosphogluconate dehydrogenase: gnd.
Step 4: D-Ribulose 5-phosphate <=> D-Xylulose 5-phosphate (R01529, EC 5.1.3.1). Catalysed by ribulose-phosphate 3-epimerase: rpe (AMED_2771).
Step 5: From the product of step 3: D-Ribulose 5-phosphate <=> D-Ribose 5-phosphate. D-Ribose 5-phosphate <=> D-Ribulose 5-phosphate (R01056, EC 5.3.1.6). Catalysed by ribose 5-phosphate isomerase B: rpiB (AMED_6811).
Step 6: D-Ribose 5-phosphate + D-Xylulose 5-phosphate <=> Sedoheptulose 7-phosphate + D-Glyceraldehyde 3-phosphate. Sedoheptulose 7-phosphate + D-Glyceraldehyde 3-phosphate <=> D-Ribose 5-phosphate + D-Xylulose 5-phosphate (R01641, EC 2.2.1.1). Catalysed by transketolase: AMED_2262, AMED_2263, tktA (AMED_2809), AMED_0651, AMED_0652.
Step 7: Sedoheptulose 7-phosphate + D-Glyceraldehyde 3-phosphate <=> D-Erythrose 4-phosphate + D-Fructose 6-phosphate (R08575, EC 2.2.1.2). Catalysed by transaldolase: talA (AMED_2808).
Step 8: D-Erythrose 4-phosphate + D-Xylulose 5-phosphate <=> D-Fructose 6-phosphate + D-Glyceraldehyde 3-phosphate. D-Fructose 6-phosphate + D-Glyceraldehyde 3-phosphate <=> D-Erythrose 4-phosphate + D-Xylulose 5-phosphate (R01067, EC 2.2.1.1). Catalysed by transketolase: AMED_2262, AMED_2263, tktA, AMED_0651, AMED_0652.
Step 9: D-Fructose 6-phosphate <=> alpha-D-Glucose 6-phosphate. alpha-D-Glucose 6-phosphate <=> D-Fructose 6-phosphate (R13199, EC 5.3.1.9). Catalysed by glucose-6-phosphate isomerase: pgi (AMED_2807).
Step 10: alpha-D-Glucose 6-phosphate <=> beta-D-Glucose 6-phosphate (R02739, EC 5.3.1.9). Catalysed by glucose-6-phosphate isomerase: pgi.

Entner-Doudoroff pathway, glucose-6P => glyceraldehyde-3P + pyruvate (module M00008, complete in this genome):
Step 1: beta-D-Glucose 6-phosphate => D-Glucono-1,5-lactone 6-phosphate. Reaction R02736 (zwf), as in step 1 of module M00004.
Step 2: D-Glucono-1,5-lactone 6-phosphate => 6-Phospho-D-gluconate. Reaction R02035 (pgl, AMED_9070, AMED_6066), as in step 2 of module M00004.
Step 3: 6-Phospho-D-gluconate => 2-Dehydro-3-deoxy-6-phospho-D-gluconate. 6-Phospho-D-gluconate <=> 2-Dehydro-3-deoxy-6-phospho-D-gluconate + H2O (R02036, EC 4.2.1.12). Catalysed by phosphogluconate dehydratase: edd (AMED_2349).
Step 4: 2-Dehydro-3-deoxy-6-phospho-D-gluconate <=> D-Glyceraldehyde 3-phosphate + Pyruvate (R05605, EC 4.1.2.14). Catalysed by 2-dehydro-3-deoxyphosphogluconate aldolase / (4S)-4-hydroxy-2-oxoglutarate aldolase: eda (AMED_7720), eda (AMED_2348).

Formaldehyde assimilation, ribulose monophosphate pathway (module M00345, partly present):
Step 1: D-Ribulose 5-phosphate + Formaldehyde <=> D-arabino-Hex-3-ulose 6-phosphate. Reaction R05338. No gene is listed for this step.
Step 2: D-arabino-Hex-3-ulose 6-phosphate <=> D-Fructose 6-phosphate. Reaction R05339. No gene is listed for this step.
Step 3: D-Fructose 6-phosphate => D-Fructose 1,6-bisphosphate. ATP + D-Fructose 6-phosphate <=> ADP + D-Fructose 1,6-bisphosphate (R00756, EC 2.7.1.11). Catalysed by ATP-dependent phosphofructokinase / diphosphate-dependent phosphofructokinase: pfk (AMED_2460).
Step 4: D-Fructose 1,6-bisphosphate <=> D-Glyceraldehyde 3-phosphate. D-Fructose 1,6-bisphosphate <=> Glycerone phosphate + D-Glyceraldehyde 3-phosphate (R01068, EC 4.1.2.13). Catalysed by fructose-bisphosphate aldolase, class II: fbaA (AMED_3923), fbaA (AMED_9110).

Further reactions:
- D-Ribose 5-phosphate <=> 5-Phospho-alpha-D-ribose 1-diphosphate. ATP + D-Ribose 5-phosphate <=> AMP + 5-Phospho-alpha-D-ribose 1-diphosphate (R01049, EC 2.7.6.1). Catalysed by ribose-phosphate pyrophosphokinase: prsA (AMED_0082), prsA (AMED_8235).
- 2-Dehydro-3-deoxy-D-gluconate => 2-Dehydro-3-deoxy-6-phospho-D-gluconate. ATP + 2-Dehydro-3-deoxy-D-gluconate <=> ADP + 2-Dehydro-3-deoxy-6-phospho-D-gluconate (R01541, EC 2.7.1.45). Catalysed by 2-dehydro-3-deoxygluconokinase: kdgK (AMED_6062).
- D-Xylulose 5-phosphate => D-Glyceraldehyde 3-phosphate. D-Xylulose 5-phosphate + Orthophosphate <=> Acetyl phosphate + D-Glyceraldehyde 3-phosphate + H2O (R01621, EC 4.1.2.9). Catalysed by xylulose-5-phosphate/fructose-6-phosphate phosphoketolase: AMED_5477, AMED_6575.
- D-Fructose 6-phosphate <=> D-Fructose 1,6-bisphosphate. Diphosphate + D-Fructose 6-phosphate <=> Orthophosphate + D-Fructose 1,6-bisphosphate (R00764, EC 2.7.1.90). Catalysed by ATP-dependent phosphofructokinase / diphosphate-dependent phosphofructokinase: pfk.
- D-Fructose 1,6-bisphosphate => D-Fructose 6-phosphate. D-Fructose 1,6-bisphosphate + H2O <=> D-Fructose 6-phosphate + Orthophosphate (R00762, EC 3.1.3.11). Catalysed by fructose-1,6-bisphosphatase II: glpX (AMED_8059).
- alpha-D-Glucose 6-phosphate <=> beta-D-Fructose 6-phosphate (R02740, EC 5.3.1.9). Catalysed by glucose-6-phosphate isomerase: pgi.
- D-Gluconic acid => 6-Phospho-D-gluconate. ATP + D-Gluconic acid <=> ADP + 6-Phospho-D-gluconate (R01737, EC 2.7.1.12). Catalysed by gluconokinase: gntK (AMED_1163).
- D-Glucono-1,5-lactone => D-Gluconic acid. D-Glucono-1,5-lactone + H2O <=> D-Gluconic acid (R01519, EC 3.1.1.17). Catalysed by gluconolactonase: AMED_3911, AMED_1802.
- D-Ribose <=> D-Ribose 5-phosphate. ATP + D-Ribose <=> ADP + D-Ribose 5-phosphate (R01051, EC 2.7.1.15). Catalysed by ribokinase: rbsK (AMED_9318), rbsK (AMED_4190), rbsK (AMED_9092).
- 2-Deoxy-D-ribose 5-phosphate <=> D-Glyceraldehyde 3-phosphate. 2-Deoxy-D-ribose 5-phosphate <=> D-Glyceraldehyde 3-phosphate + Acetaldehyde (R01066, EC 4.1.2.4). Catalysed by deoxyribose-phosphate aldolase: deoC (AMED_0882).
- Deoxyribose <=> 2-Deoxy-D-ribose 5-phosphate. 2-Deoxy-D-ribose 5-phosphate + ADP <=> Deoxyribose + ATP (R02750, EC 2.7.1.15). Catalysed by ribokinase: rbsK.

Other genes on the map:
- gdh (AMED_1404): threonine dehydrogenase and related Zn-dependent dehydrogenase [K22969; EC 1.1.1.47]

Modules complete in this genome:
- Pentose phosphate pathway (Pentose phosphate cycle) (M00004)
- PRPP biosynthesis, ribose-5P => PRPP (M00005)
- Pentose phosphate pathway, oxidative phase, glucose-6P => ribulose-5P (M00006)
- Pentose phosphate pathway, non-oxidative phase, fructose-6P => ribose-5P (M00007)
- Entner-Doudoroff pathway, glucose-6P => glyceraldehyde-3P + pyruvate (M00008)
